pentose phosphate pathway (non-oxidative branch) in Streptomyces albus J1074
Subsystem of META-1 (Salb-GEM), a genome-scale metabolic model of Streptomyces albus J1074. It holds 3 reactions and 2 genes.

1. ribulose-phosphate 3-epimerase;ribulose phosphate 3-epimerase;pentose-5-phosphate 3-epimerase (RIBULP3EPIM-RXN), EC 5.1.3.1
   D-ribulose 5-phosphate <-> D-xylulose 5-phosphate  (system)
   Genes: AGI91695.1

2. transketolase;D-fructose 6-phosphate:D-glyceraldehyde-3-phosphate glycolaldehydetransferase (2TRANSKETO-RXN), EC 2.2.1.1
   D-erythrose 4-phosphate + D-xylulose 5-phosphate <-> beta-D-fructofuranose 6-phosphate + D-glyceraldehyde 3-phosphate  (system)
   Genes: AGI91250.1

3. transketolase;sedoheptulose-7-phosphate:D-glyceraldehyde-3-phosphate glycoaldehyde transferase (1TRANSKETO-RXN), EC 2.2.1.1
   Sedoheptulose7-phosphate + D-glyceraldehyde 3-phosphate <-> ribose-5-phosphate + D-xylulose 5-phosphate  (system)
   Genes: AGI91250.1